The Consensus Genome-Scale Metabolic Model of Yeast (ankueken/concordant_complexes): Meiosis - yeast
Organism: Saccharomyces cerevisiae S288C
5 reactions and 22 genes.

- ATP -> 3',5'-cyclic AMP + diphosphate in the cytoplasm. adenylate cyclase, encoded by CYR1 [YJL005W].
- D-fructose [extracellular] + H+ [extracellular] -> D-fructose [cytoplasm] + H+ [cytoplasm]. D-fructose transport, encoded by HXT15 [YDL245C] or HXT7 [YDR342C] or HXT6 [YDR343C] or HXT3 [YDR345C] or HXT13 [YEL069C] or HXT10 [YFL011W] or HXT4 [YHR092C] or HXT1 [YHR094C] or HXT5 [YHR096C] or HXT8 [YJL214W] or HXT9 [YJL219W] or HXT16 [YJR158W] or HXT2 [YMR011W] or HXT17 [YNR072W] or HXT11 [YOL156W].
- D-galactose [extracellular] + H+ [extracellular] -> D-galactose [cytoplasm] + H+ [cytoplasm]. D-galactose transport, encoded by STL1 [YDR536W] or HXT10 [YFL011W] or HXT9 [YJL219W] or GAL2 [YLR081W] or HXT14 [YNL318C] or HXT11 [YOL156W].
- D-mannose [extracellular] + H+ [extracellular] -> D-mannose [cytoplasm] + H+ [cytoplasm]. D-mannose transport, encoded by HXT15 [YDL245C] or HXT7 [YDR342C] or HXT6 [YDR343C] or HXT3 [YDR345C] or HXT13 [YEL069C] or HXT10 [YFL011W] or HXT4 [YHR092C] or HXT1 [YHR094C] or HXT5 [YHR096C] or HXT8 [YJL214W] or HXT9 [YJL219W] or HXT16 [YJR158W] or HXT2 [YMR011W] or HXT17 [YNR072W] or HXT11 [YOL156W].
- D-glucose [extracellular] -> D-glucose [cytoplasm]. glucose transport, encoded by HXT15 [YDL245C] or MPH2 [YDL247W] or HXT7 [YDR342C] or HXT6 [YDR343C] or HXT3 [YDR345C] or STL1 [YDR536W] or HXT13 [YEL069C] or HXT10 [YFL011W] or HXT4 [YHR092C] or HXT1 [YHR094C] or HXT5 [YHR096C] or HXT8 [YJL214W] or HXT9 [YJL219W] or HXT16 [YJR158W] or MPH3 [YJR160C] or GAL2 [YLR081W] or HXT2 [YMR011W] or HXT17 [YNR072W] or HXT11 [YOL156W] or CIN10 [YDR387C].

Genes: CYR1, HXT15, HXT7, HXT6, HXT3, HXT13, HXT10, HXT4, HXT1, HXT5, HXT8, HXT9, HXT16, HXT2, HXT17, HXT11, STL1, GAL2, HXT14, MPH2, MPH3, CIN10